# 2-Acyl-sn-glycero-3-phosphoglycerol (N-C14:1) metabolism (SMP0700247)

Organism: Vibrio parahaemolyticus
Category: Metabolite Pathway / Metabolic
Propagated by homology from SMP0653534

## Description
The metabolism of 1-Acyl-sn-glycero-3-phosphoethanolamine compounds represents a tightly coordinated sequence of biosynthetic and degradative processes that connect lipid metabolism with central carbon pathways such as glycolysis. The pathway typically begins with the formation of glycerol 3-phosphate, generated through the NADPH-dependent reduction of dihydroxyacetone phosphate (DHAP) by glycerol-3-phosphate dehydrogenase, linking the lipid pathway to glycolytic intermediates. This glycerol 3-phosphate then serves as a foundational scaffold for phospholipid biosynthesis. In the first acylation step, glycerol-3-phosphate acyltransferase transfers an acyl group from a corresponding acyl-CoA (such as lauroyl-, myristoyl-, or palmitoyl-CoA) to the sn-1 position, producing a lysophosphatidic acid (LysoPA) species. A second acyl chain, typically unsaturated, is added at the sn-2 position by 1-acylglycerol-3-phosphate O-acyltransferase, forming a fully acylated phosphatidic acid (PA). This PA is then activated by CDP-diglyceride synthetase using cytidine triphosphate (CTP) to yield CDP-diacylglycerol (CDP-DG), a key intermediate in the biosynthesis of phospholipids. Through the action of phosphatidylserine synthase, L-serine is incorporated to form phosphatidylserine (PS), which is subsequently decarboxylated by phosphatidylserine decarboxylase to produce phosphatidylethanolamine (PE). This PE can then undergo N-acylation of its ethanolamine headgroup, catalyzed by phospholipase A1, which transfers an additional acyl group (often saturated) from an acyl-CoA to form 1-Acyl-sn-glycero-3-phosphoethanolamine (N-acyl-PE). At this point, the N-acyl-PE molecule may function as a membrane-associated signaling or structural lipid. However, it can also be routed back into central metabolism. Glycerophosphoryl diester phosphodiesterase hydrolyzes the compound to yield 1-acyl-sn-glycerol 3-phosphate, ethanolamine, and a proton. The liberated ethanolamine is further catabolized by ethanolamine ammonia-lyase, which converts it into acetaldehyde and ammonia. Acetaldehyde is then oxidized by acetaldehyde dehydrogenase in the presence of NAD⁺ and Coenzyme A to form acetyl-CoA, a core metabolic intermediate that feeds directly into the TCA cycle or glycolysis via the acetyl-CoA.